698955.3 (emmamglass/bacterialvaginosis_interactions): Pentose phosphate pathway
Organism: Gardnerella vaginalis 55152
15 reactions and 23 genes.
The model file names no subsystems; reactions are grouped by the subsystem or pathway that their identifiers have in BiGG, VMH, KEGG or MetaCyc, so a group may be only a fragment of its pathway.
Identifiers like mbj:KQ51_01759 are KEGG genes, often of other species, which seem to stand in for this genome's matching genes.

1. Ribokinase (rxn33469_c), EC 2.7.1.15
   D-Ribose + ATP <-> ADP + H+ + ribose-5-phosphate  (cytosol)
   Genes: mbj:KQ51_01759 or gvh:HMPREF9231_0149 or gvg:HMPREF0421_20202 or phau:PH4a_17015 or gvh:HMPREF9231_0377

2. 5-phosphoribose pyrophosphorylase (rxn38273_c), EC 2.7.6.1
   ATP + ribose-5-phosphate <-> AMP + H+ + PRPP  (cytosol)
   Genes: gvh:HMPREF9231_0378 or mari:ACP86_11750 or gvh:HMPREF9231_0708

3. 5-phosphoribose isomerase (rxn38284_c), EC 5.3.1.6
   ribose-5-phosphate <-> D-Ribulose5-phosphate  (cytosol)
   Genes: gvh:HMPREF9231_1170

4. Erythrose-4-Phosphate Epimerase (rxn28146_c), EC 5.1.3.1
   D-Ribulose5-phosphate <-> D-Xylulose5-phosphate  (cytosol)
   Genes: gvh:HMPREF9231_0758

5. Transketolase (rxn34273_c), EC 2.2.1.1
   D-Xylulose5-phosphate + alpha-D-Ribose 5-phosphate <-> Glyceraldehyde3-phosphate + Sedoheptulose7-phosphate  (cytosol)
   Genes: gva:HMPREF0424_0902 or apv:Apar_0129

6. D-Fructose 6-phosphate:D-glyceraldehyde-3-phosphate glycolaldehyde transferase (rxn27536_c), EC 2.2.1.1
   D-Xylulose5-phosphate + D-Erythrose4-phosphate <-> 6-O-phosphonato-beta-D-fructofuranose + Glyceraldehyde3-phosphate  (cytosol)
   Genes: gva:HMPREF0424_0902 or apv:Apar_0129

7. 2-Deoxy-D-Ribose-5-Phosphate Acetaldehyde-Lyase (D-Glyceraldehyde-3-Phosphate-Forming) (rxn00784_c), EC 4.1.2.4
   deoxyribose-5-phosphate <-> Acetaldehyde + Glyceraldehyde3-phosphate  (cytosol)
   Genes: gvh:HMPREF9231_0152

8. Transaldolase (rxn33318_c), EC 2.2.1.2
   Glyceraldehyde3-phosphate + Sedoheptulose7-phosphate <-> D-fructose-6-phosphate + D-Erythrose4-phosphate  (cytosol)
   Genes: gvg:HMPREF0421_20790

9. D-Xylulose 5-Phosphate D-Glyceraldehyde-3-Phosphate-Lyase (Adding Phosphate; Acetyl-Phosphate-Forming) (rxn01187_c), EC 4.1.2.22, 4.1.2.9
   Phosphate + D-Xylulose5-phosphate -> H2O + Glyceraldehyde3-phosphate + Acetylphosphate  (cytosol)
   Genes: gvg:HMPREF0421_20576

10. Phosphogluconate Dehydrogenase (Decarboxylating) (rxn38009_c), EC 1.1.1.351, 1.1.1.44
   NADP + 6-Phospho-D-gluconate <-> NADPH + CO2 + D-Ribulose5-phosphate  (cytosol)
   Genes: gvg:HMPREF0421_21329 or snu:SPNA45_01674 or gvg:HMPREF0421_20299

11. Deoxyribokinase (rxn01987_c), EC 2.7.1.15
   deoxyribose-5-phosphate + ADP + H+ <-> Thyminose + ATP  (cytosol)
   Genes: mbj:KQ51_01759 or gvh:HMPREF9231_0149 or gvg:HMPREF0421_20202 or phau:PH4a_17015 or gvh:HMPREF9231_0377

12. Phosphoglucomutase (rxn34262_c), EC 5.4.2.2, 5.4.2.7
   Ribose 1-phosphate <-> alpha-D-Ribose 5-phosphate  (cytosol)
   Genes: stur:STURON_00823 or gva:HMPREF0424_0298

13. Gluconokinase (rxn34226_c), EC 2.7.1.12
   GLCN + ATP <-> ADP + H+ + 6-Phospho-D-gluconate  (cytosol)
   Genes: gvg:HMPREF0421_20297

14. 6-Phosphogluconolactonase (rxn19018_c), EC 3.1.1.31
   6-phospho-D-glucono-1-5-lactone + H2O <-> 6-Phospho-D-gluconate + H+  (cytosol)
   Genes: gvg:HMPREF0421_21328

15. 6-phosphoglucose dehydrogenase (rxn38115_c), EC 1.1.1.49
   NADP + beta-D-Glucose 6-phosphate <-> NADPH + H+ + 6-phospho-D-glucono-1-5-lactone  (cytosol)
   Genes: gvg:HMPREF0421_21326